Valine, leucine, and isoleucine metabolism in Megasphaera elsdenii 14 14
Subsystem of EMBL GEMs Megasphaera elsdenii 14 14, a genome-scale metabolic model of Megasphaera elsdenii 14 14. It holds 16 reactions and 17 genes.
The model file names no subsystems; reactions are grouped by the subsystem or pathway that their identifiers have in BiGG, VMH, KEGG or MetaCyc, so a group may be only a fragment of its pathway.

1. Acetolactate synthase (ACLS), EC 2.2.1.6
   H+ + 2 Pyruvate -> (S)-2-Acetolactate + CO2  (cytosol)
   Genes: (WP_014015925.1 and WP_054336138.1) or (WP_022497076.1 and WP_054336138.1) or (WP_022497076.1 and WP_054336310.1) or (WP_036202630.1 and WP_054335959.1)

2. Ketol-acid reductoisomerase (2,3-dihydroxy-3-methylbutanoate) (KARA1), EC 1.1.1.86
   (R)-2,3-Dihydroxy-3-methylbutanoate + NADP+ <-> (S)-2-Acetolactate + H+ + NADPH  (cytosol)
   Genes: WP_014015285.1 or WP_014015626.1

3. Dihydroxy-acid dehydratase (2,3-dihydroxy-3-methylbutanoate) (DHAD1), EC 4.2.1.9
   (R)-2,3-Dihydroxy-3-methylbutanoate -> 3-Methyl-2-oxobutanoate + H2O  (cytosol)
   Genes: WP_054335958.1

4. 2-isopropylmalate synthase (IPPS), EC 2.3.3.13
   3-Methyl-2-oxobutanoate + Acetyl-CoA + H2O -> 3-Carboxy-3-hydroxy-4-methylpentanoate + CoA + H+  (cytosol)
   Genes: WP_054336796.1

5. 2-isopropylmalate hydratase (IPPMIb), EC 4.2.1.33
   2-Isopropylmaleate + H2O <-> 3-Carboxy-3-hydroxy-4-methylpentanoate  (cytosol)
   Genes: WP_014016471.1 and WP_054336795.1

6. Valine transaminase (VALTA), EC 2.6.1.6
   2-Oxoglutarate + L-Valine <-> 3-Methyl-2-oxobutanoate + L-Glutamate  (cytosol)
   Genes: WP_014015552.1

7. Isoleucine transaminase (ILETA), EC 2.6.1.42
   2-Oxoglutarate + L-Isoleucine <-> (S)-3-Methyl-2-oxopentanoate + L-Glutamate  (cytosol)
   Genes: WP_014015552.1

8. Leucine transaminase (LEUTA), EC 2.6.1.67
   2-Oxoglutarate + L-Leucine <-> 4-Methyl-2-oxopentanoate + L-Glutamate  (cytosol)
   Genes: WP_014015552.1

9. Leucine transaminase (irreversible) (LEUTAi), EC 2.6.1.67
   4-Methyl-2-oxopentanoate + L-Glutamate -> 2-Oxoglutarate + L-Leucine  (cytosol)
   Genes: WP_014017159.1 or WP_081009394.1

10. 3-isopropylmalate dehydrogenase (IPMD), EC 1.1.1.85
   3-Carboxy-2-hydroxy-4-methylpentanoate + NAD+ -> 3-Carboxy-4-methyl-2-oxopentanoate + H+ + NADH  (cytosol)
   Genes: WP_054336794.1

11. 2-Oxo-4-methyl-3-carboxypentanoate decarboxylation (OMCDC), EC 1.1.1.85
   3-Carboxy-4-methyl-2-oxopentanoate + H+ -> 4-Methyl-2-oxopentanoate + CO2  (cytosol)
   Genes: none (spontaneous)

12. 3-isopropylmalate dehydratase (IPPMIa), EC 4.2.1.33
   3-Carboxy-2-hydroxy-4-methylpentanoate <-> 2-Isopropylmaleate + H2O  (cytosol)
   Genes: WP_014016471.1 and WP_054336795.1

13. L-threonine deaminase (THRD_L), EC 4.3.1.19
   L-Threonine -> 2-Oxobutanoate + Ammonium  (cytosol)
   Genes: WP_036204928.1

14. 2-aceto-2-hydroxybutanoate synthase (ACHBS), EC 2.2.1.6
   2-Oxobutanoate + H+ + Pyruvate -> (S)-2-Aceto-2-hydroxybutanoate + CO2  (cytosol)
   Genes: (WP_014015925.1 and WP_054336138.1) or (WP_022497076.1 and WP_054336138.1) or (WP_022497076.1 and WP_054336310.1) or (WP_036202630.1 and WP_054335959.1)

15. Ketol-acid reductoisomerase (2-Acetolactate) (KARA2), EC 1.1.1.86
   (S)-2-Aceto-2-hydroxybutanoate + H+ + NADPH <-> (R)-2,3-Dihydroxy-3-methylpentanoate + NADP+  (cytosol)
   Genes: WP_014015285.1 or WP_014015626.1

16. Dihydroxy-acid dehydratase (2,3-dihydroxy-3-methylpentanoate) (DHAD2), EC 4.2.1.9
   (R)-2,3-Dihydroxy-3-methylpentanoate -> (S)-3-Methyl-2-oxopentanoate + H2O  (cytosol)
   Genes: WP_054335958.1